L-leucine degradation IV (Stickland reaction) in an organism or community that the file does not name
Subsystem of GCA_001729785.1 (dienerlab/2026_strain_course), a genome-scale metabolic model of an organism or community that the file does not name. It holds 3 reactions and 3 genes.

1. L-Leucine:2-oxoglutarate aminotransferase, EC 2.6.1.6, 2.6.1.42
   2-Oxoglutarate + L-Leucine ⇌ L-Glutamate + 4MOP  (cytosol)
   Genes: CP017183_1_1460 or CP017183_1_300 or CP017183_1_4165

2. L-Valine:2-oxoglutarate aminotransferase, EC 2.6.1.6, 2.6.1.42
   2-Oxoglutarate + L-Valine ⇌ L-Glutamate + 3-Methyl-2-oxobutanoate  (cytosol)
   Genes: CP017183_1_1460 or CP017183_1_300 or CP017183_1_4165

3. L-Isoleucine:2-oxoglutarate aminotransferase, EC 2.6.1.6, 2.6.1.42
   2-Oxoglutarate + L-Isoleucine ⇌ L-Glutamate + 3MOP  (cytosol)
   Genes: CP017183_1_1460 or CP017183_1_300 or CP017183_1_4165

Genes: CP017183_1_1460, CP017183_1_300, CP017183_1_4165